One subsystem of AGORA2 Escherichia coli KTE114, a genome-scale metabolic model of Escherichia coli KTE114, version 2.01: 7 reactions and 10 genes.

- Acetyl-CoA + L-glutamate => N-acetyl-L-glutamate(2-) + Coenzyme A + proton in the cytosol. N-acetylglutamate synthase (EC 2.3.1.1), encoded by 1169321.3.331_1.peg.
- N(2)-acetyl-L-ornithine + Water <=> Acetate + Ornithine in the cytosol. Acetylornithine deacetylase, reversible (EC 3.5.1.14, 3.5.1.16), encoded by 1169321.3.1697_8.peg or 1169321.3.196_14.peg or 1169321.3.3134_10.peg or 1169321.3.3520_14.peg.
- Carbamoyl phosphate + Ornithine <=> L-citrulline + proton + hydrogenphosphate in the cytosol. ornithine carbamoyltransferase (EC 2.1.3.3), encoded by 1169321.3.789_21.peg.
- proton + Ornithine => Carbon dioxide + Putrescine in the cytosol. Ornithine Decarboxylase (EC 4.1.1.17), encoded by WC5_RS08780 or WC5_RS18850.
- S-Adenosylmethioninamine + Putrescine => 5-Methylthioadenosine + proton + Spermidine in the cytosol. Spermidine Synthase (EC 2.5.1.16), encoded by WC5_RS11285.
- 2-acetamido-5-oxopentanoate + Nicotinamide adenine dinucleotide phosphate + hydrogenphosphate <=> N-acetyl-L-gamma-glutamyl phosphate(3-) + proton + Nicotinamide adenine dinucleotide phosphate - reduced in the cytosol. N-acetyl-g-glutamyl-phosphate reductase (EC 1.2.1.38), encoded by 1169321.3.1084_5.peg.
- L-Glutamate 5-semialdehyde => 1-Pyrroline-5-carboxylate + Water + proton in the cytosol. L-Glutamate 5-Semialdehyde Dehydratase (Spontaneous), no gene assigned.

Subsystem: Urea cycle